One subsystem of KBase model GCF_000092265.1, a genome-scale metabolic model of Moraxella catarrhalis BBH18: 32 reactions and 28 genes.
The model file names no subsystems; reactions are grouped by the subsystem or pathway that their identifiers have in BiGG, VMH, KEGG or MetaCyc, so a group may be only a fragment of its pathway.

1. ATP:CMP phosphotransferase, EC 2.7.4.14, 2.7.4.25
   ATP + CMP + H+ <-> ADP + CDP  (cytosol)
   Genes: MCR_RS03960

2. 2'-Deoxycytidine diphosphate:oxidized-thioredoxin 2'-oxidoreductase, EC 1.17.4.1
   CDP + trdrd -> H2O + dCDP + trdox  (cytosol)
   Genes: MCR_RS04115 or MCR_RS03860

3. ATP:dCDP phosphotransferase, EC 2.7.4.6
   ATP + dCDP <-> ADP + dCTP  (cytosol)
   Genes: MCR_RS03785

4. dCTP aminohydrolase, EC 3.5.4.13
   H2O + H+ + dCTP -> NH3 + dUTP  (cytosol)
   Genes: MCR_RS05645

5. ATP:dUDP phosphotransferase, EC 2.7.4.6
   ATP + dUDP <-> ADP + dUTP  (cytosol)
   Genes: MCR_RS03785

6. dUTP nucleotidohydrolase, EC 3.6.1.19, 3.6.1.23
   H2O + dUTP -> PPi + 2 H+ + dUMP  (cytosol)
   Genes: MCR_RS05720

7. 2'-Deoxyuridine 5'-monophosphate phosphohydrolase, EC 3.1.3.5
   H2O + dUMP -> Phosphate + Deoxyuridine  (cytosol)
   Genes: MCR_RS01480

8. 5,10-Methylenetetrahydrofolate:dUMP C-methyltransferase, EC 2.1.1.45
   5-10-Methylenetetrahydrofolate + dUMP -> dTMP + Dihydrofolate  (cytosol)
   Genes: MCR_RS06750

9. Thymidylate 5'-phosphohydrolase, EC 3.1.3.35, 3.1.3.5
   H2O + dTMP -> Phosphate + Thymidine  (cytosol)
   Genes: MCR_RS01480

10. ATP:dTMP phosphotransferase, EC 2.7.4.12, 2.7.4.13, 2.7.4.9
   ATP + H+ + dTMP <-> ADP + dTDP  (cytosol)
   Genes: MCR_RS01075

11. ATP:dTDP phosphotransferase, EC 2.7.4.6
   ATP + dTDP <-> ADP + TTP  (cytosol)
   Genes: MCR_RS03785

12. ATP:dCMP phosphotransferase, EC 2.7.4.14, 2.7.4.25
   ATP + H+ + dCMP <-> ADP + dCDP  (cytosol)
   Genes: MCR_RS03960

13. NADPH:oxidized-thioredoxin oxidoreductase, EC 1.6.4.5, 1.8.1.9
   NADPH + H+ + trdox <-> NADP + trdrd  (cytosol)
   Genes: MCR_RS01045

14. 2'-Deoxyuridine 5'-diphosphate:oxidized-thioredoxin 2'-oxidoreductase, EC 1.17.4.1
   UDP + trdrd -> H2O + dUDP + trdox  (cytosol)
   Genes: MCR_RS04115 or MCR_RS03860

15. ATP:CDP phosphotransferase, EC 2.7.4.6
   ATP + CDP <-> ADP + CTP  (cytosol)
   Genes: MCR_RS03785

16. UTP:ammonia ligase(ADP-forming), EC 6.3.4.2
   ATP + NH3 + UTP <-> ADP + Phosphate + CTP + 2 H+  (cytosol)
   Genes: MCR_RS05965

17. CTP aminohydrolase, EC 3.5.4.13
   H2O + CTP + H+ -> NH3 + UTP  (cytosol)
   Genes: MCR_RS05645

18. UTP:L-glutamine amido-ligase (ADP-forming), EC 6.3.4.2
   H2O + ATP + L-Glutamine + UTP -> ADP + Phosphate + L-Glutamate + CTP + 2 H+  (cytosol)
   Genes: MCR_RS05965

19. ATP:UDP phosphotransferase, EC 2.7.4.6
   ATP + UDP <-> ADP + UTP  (cytosol)
   Genes: MCR_RS03785

20. 2'-Deoxycytidine 5'-monophosphate phosphohydrolase, EC 3.1.3.-, 3.1.3.5
   H2O + dCMP -> Phosphate + Deoxycytidine  (cytosol)
   Genes: MCR_RS01480

21. Orotidine-5'-phosphate:diphosphate phospho-alpha-D-ribosyl-transferase, EC 2.4.2.10
   PRPP + Orotate -> PPi + H+ + Orotidylic acid  (cytosol)
   Genes: MCR_RS01290

22. orotidine-5'-phosphate carboxy-lyase (UMP-forming), EC 4.1.1.23
   H+ + Orotidylic acid -> CO2 + UMP  (cytosol)
   Genes: MCR_RS03980

23. Uridine 5'-monophosphate phosphohydrolase, EC 3.1.3.5
   H2O + UMP -> Phosphate + Uridine  (cytosol)
   Genes: MCR_RS01480

24. ATP:UMP phosphotransferase, EC 2.7.4.14, 2.7.4.22, 2.7.4.4
   ATP + H+ + UMP -> ADP + UDP  (cytosol)

25. (S)-Dihydroorotate amidohydrolase, EC 3.5.2.3
   H2O + S-Dihydroorotate <-> H+ + N-Carbamoyl-L-aspartate  (cytosol)
   Genes: MCR_RS01895 and MCR_RS06020

26. Cytidine-5'-monophosphate phosphohydrolase, EC 3.1.3.5, 3.1.3.91
   H2O + CMP -> Phosphate + Cytidine  (cytosol)
   Genes: MCR_RS01480

27. ITP:cytidine 5'-phosphotransferase, EC 2.7.1.48
   ITP + Cytidine <-> CMP + H+ + IDP  (cytosol)
   Genes: MCR_RS03960

28. uracil hydro-lyase (adding D-ribose 5-phosphate;pseudouridine-5'-phosphate-forming), EC 3.2.-.-, 4.2.1.70
   Uracil + ribose-5-phosphate -> H2O + Pseudouridine 5'-phosphate  (cytosol)
   Genes: (MCR_RS05605 and MCR_RS07965) or (MCR_RS07300 and MCR_RS04780 and MCR_RS07860 and MCR_RS06675 and MCR_RS00250 and MCR_RS03870)

29. UMP:diphosphate phospho-alpha-D-ribosyltransferase, EC 2.4.2.9
   Uracil + PRPP -> PPi + H+ + UMP  (cytosol)
   Genes: MCR_RS07760

30. P1,P4-bis(5'-uridyl)-tetraphosphate uridylohydrolase, EC 3.6.1.17
   H2O + UppppU -> UTP + H+ + UMP  (cytosol)
   Genes: MCR_RS02190

31. hydrogen-carbonate:L-glutamine amido-ligase (ADP-forming, carbamate-phosphorylating), EC 6.3.5.5
   H2O + 2 ATP + L-Glutamine + H2CO3 -> 2 ADP + Phosphate + L-Glutamate + 2 H+ + Carbamoylphosphate  (cytosol)
   Genes: MCR_RS05065 and MCR_RS05090

32. Carbamoyl-phosphate:L-aspartate carbamoyltransferase, EC 2.1.3.2
   L-Aspartate + Carbamoylphosphate -> Phosphate + H+ + N-Carbamoyl-L-aspartate  (cytosol)
   Genes: MCR_RS01885

Genes: MCR_RS03960, MCR_RS03785, MCR_RS01480, MCR_RS03980, MCR_RS01290, MCR_RS01895, MCR_RS06020, MCR_RS05605, MCR_RS07965, MCR_RS07300, MCR_RS04780, MCR_RS07860, MCR_RS06675, MCR_RS00250, MCR_RS03870, MCR_RS07760, MCR_RS05965, MCR_RS01885, MCR_RS02190, MCR_RS05645, MCR_RS05065, MCR_RS05090, MCR_RS04115, MCR_RS03860, MCR_RS05720, MCR_RS01075, MCR_RS01045, MCR_RS06750

Subsystem: Pyrimidine metabolism